KBase model GCF_000832305.1: Tyrosine metabolism
Organism: Cupriavidus basilensis
8 reactions and 12 genes.
The model file names no subsystems; reactions are grouped by the subsystem or pathway that their identifiers have in BiGG, VMH, KEGG or MetaCyc, so a group may be only a fragment of its pathway.

1. rxn01203, EC 4.1.2.-
   2,4-Dihydroxyhept-2-enedioate => Pyruvate + 4-Oxobutanoate  (cytosol)
   Genes: RR42_RS26640 and RR42_RS27855 and RR42_RS23240
   KEGG R01647

2. 3,4-Dihydroxyphenylacetate:oxygen 2,3-oxidoreductase (decyclizing), EC 1.13.11.15
   O2 + Homoprotocatechuate => H+ + 5-Carboxymethyl-2-hydroxymuconic semialdehyde  (cytosol)
   Genes: RR42_RS27840
   KEGG R03303

3. 5-carboxymethyl-2-hydroxymuconic-semialdehyde:NAD+ oxidoreductase, EC 1.1.1.312, 1.2.1.45, 1.2.1.60
   H2O + NAD + 5-Carboxymethyl-2-hydroxymuconic semialdehyde => NADH + 2 H+ + 5-Carboxymethyl-2-hydroxymuconate  (cytosol)
   Genes: RR42_RS27835
   KEGG R04418

4. 5-Carboxymethyl-2-hydroxymuconate delta2,delta4-2-oxo,delta3-isomerase, EC 5.3.3.10
   5-Carboxymethyl-2-hydroxymuconate <=> 5-Carboxy-2-oxohept-3-enedioate  (cytosol)
   Genes: RR42_RS29125 and RR42_RS27845
   KEGG R04379

5. 5-Oxopent-3-ene-1,2,5-tricarboxylate carboxy-lyase, EC 4.1.1.68
   H+ + 5-Carboxy-2-oxohept-3-enedioate => CO2 + 2-Hydroxyhepta-2,4-dienedioate  (cytosol)
   Genes: RR42_RS27825 and RR42_RS27830
   KEGG R04380

6. rxn02885, EC 5.3.2.M1, 5.3.3.-
   2-Hydroxyhepta-2,4-dienedioate => 2-Oxohept-3-enedioate  (cytosol)
   Genes: RR42_RS27825 and RR42_RS27830 and RR42_RS05150
   KEGG R04134

7. L-tyrosine carboxy-lyase (tyramine-forming), EC 4.1.1.25, 4.1.1.28
   H+ + L-Tyrosine => CO2 + Tyramine  (cytosol)
   Genes: RR42_RS26695
   KEGG R00736

8. rxn02883, EC 4.2.1.-
   2,4-Dihydroxyhept-2-enedioate => H2O + 2-Oxohept-3-enedioate  (cytosol)
   Genes: RR42_RS27850
   KEGG R04132